519441.6 (emmamglass/PATHGENN): Lysine biosynthesis
Organism: Streptobacillus moniliformis DSM 12112
8 reactions and 9 genes.
The model file names no subsystems; reactions are grouped by the subsystem or pathway that their identifiers have in BiGG, VMH, KEGG or MetaCyc, so a group may be only a fragment of its pathway.
Identifiers like clb:Clo1100_2190 are KEGG genes, often of other species, which seem to stand in for this genome's matching genes.

1. 2-Aminoadipic Aminotransferase, EC 2.6.1.39
   L-2-Aminoadipate + 2-Oxoglutarate ⇌ 2-Oxoadipate + L-Glutamate  (cytosol)
   Genes: clb:Clo1100_2190

2. Acetyl-L,L-diaminopimelate aminotransferase, EC 2.6.1.-
   N-acetyl-LL-2,6-diaminopimelate + 2-Oxoglutarate ⇌ L-2-Acetamido-6-oxopimelate + L-Glutamate  (cytosol)
   Genes: smf:Smon_0642

3. Acetyl-CoA:L-2,3,4,5-tetrahydrodipicolinate N2-acetyltransferase, EC 2.3.1.89
   H2O + Acetyl-CoA + tetrahydrodipicolinate ⇌ L-2-Acetamido-6-oxopimelate + CoA  (cytosol)
   Genes: smf:Smon_1022

4. DAPE, EC 5.1.1.7
   LL-2,6-Diaminopimelate ⇌ meso-2,6-Diaminopimelate  (cytosol)
   Genes: smf:Smon_0998

5. Udp-N-Acetylmuramoyl-L-Alanyl-D-Glutamate:(L)-Meso-2,6-Diaminoheptanedioate Gamma-Ligase (Adp-Forming), EC 6.3.2.13
   UDP-N-acetylmuramoyl-L-alanyl-D-glutamate + ATP + meso-2,6-Diaminopimelate → UDP-N-acetylmuramoyl-L-alanyl-D-gamma-glutamyl-meso-2-6-diaminopimelate + ADP + Phosphate + H+  (cytosol)
   Genes: smur:BWP33_05770 or smf:Smon_0083

6. UDP-N-acetylmuramoyl-L-alanyl-D-glutamyl-meso-2,6-diaminopimeloyl-D-alanyl-D-alanine synthetase, EC 6.3.2.10, 6.3.2.15
   UDP-N-acetylmuramoyl-L-alanyl-D-gamma-glutamyl-meso-2-6-diaminopimelate + ATP + Ala-Ala ⇌ ADP + Phosphate + H+ + UDP-N-acetylmuramoyl-L-alanyl-D-glutamyl-6-carboxy-L-lysyl-D-alanyl- D-alanine  (cytosol)
   Genes: smf:Smon_0025 or kim:G3T16_04170

7. (S)-2,3,4,5-tetrahydropyridine-2,6-dicarboxylate:NAD(P)+ oxidoreductase, EC 1.3.1.26
   tetrahydrodipicolinate + NAD ⇌ Dihydrodipicolinate + NADH + H+  (cytosol)
   Genes: smf:Smon_1005

8. (S)-2,3,4,5-tetrahydropyridine-2,6-dicarboxylate:NAD(P)+ oxidoreductase, EC 1.3.1.26
   NADP + tetrahydrodipicolinate ⇌ NADPH + H+ + Dihydrodipicolinate  (cytosol)
   Genes: smf:Smon_1005

Genes: clb:Clo1100_2190, smf:Smon_0998, smf:Smon_1005, smf:Smon_0642, smf:Smon_0025, kim:G3T16_04170, smf:Smon_1022, smur:BWP33_05770, smf:Smon_0083